One subsystem of SRR9206479.asm1 (Gibbons-Lab/2021_microbiome_course_data), a genome-scale metabolic model of an organism or community that the file does not name: 8 reactions and 12 genes.
The model file names no subsystems; reactions are grouped by the subsystem or pathway that their identifiers have in BiGG, VMH, KEGG or MetaCyc, so a group may be only a fragment of its pathway.

1. 1,3-propanediol dehydrogenase, EC 1.1.1.202
   3-Hydroxypropanal + H+ + NADH ⇌ 1,3-Propanediol + NAD+  (cytosol)
   Genes: k141_33_74

2. Glycerol-3-phosphate dehydrogenase (FAD), EC 1.1.5.3, 1.1.99.5
   FAD + Glycerol 3-phosphate ⇌ Dihydroxyacetone phosphate + FADH2  (cytosol)
   Genes: k141_54_75

3. Isobutyryl-CoA mutase, EC 5.4.99.13
   Butanoyl-CoA ⇌ Isobutyryl-CoA  (cytosol)
   Genes: k141_32_29

4. Inositol 2-dehydrogenase, EC 1.1.1.18
   Myo-Inositol + NAD+ → 2-Inosose + H+ + NADH  (cytosol)
   Genes: k141_3_45 or k141_45_230 or k141_45_232

5. 3-oxoacid CoA-transferase (Succinyl-CoA: acetoacetate), EC 2.8.3.5
   Acetoacetate + Succinyl-CoA ⇌ Acetoacetyl-CoA + Succinate  (cytosol)
   Genes: k141_49_4 or k141_58_88

6. Fumarate reductase / succinate dehydrogenase (irreversible) (periplasmic, membrane potential dissipating)
   2 H+ [periplasm] + Menaquinone 8 [cytosol] + Succinate [cytosol] → Fumarate [cytosol] + 2 H+ [cytosol] + Menaquinol 8 [cytosol]
   Genes: k141_3_70 and k141_3_71 and k141_3_72

7. Pyruvate,phosphate dikinase., EC 2.7.9.1
   ATP + Phosphate + Pyruvate → AMP + H+ + Phosphoenolpyruvate + Diphosphate  (cytosol)
   Genes: k141_16_2

8. Vinylacetyl-CoA Delta-isomerase, EC 5.3.3.3
   Vinylacetyl-CoA ⇌ Crotonoyl-CoA  (cytosol)

Subsystem: Central Metabolism